Citric Acid Cycle in Acetanaerobacterium elongatum CGMCC 1 5012
Subsystem of EMBL GEMs Acetanaerobacterium elongatum CGMCC 1 5012, a genome-scale metabolic model of Acetanaerobacterium elongatum CGMCC 1 5012. It holds 6 reactions and 4 genes.
The model file names no subsystems; reactions are grouped by the subsystem or pathway that their identifiers have in BiGG, VMH, KEGG or MetaCyc, so a group may be only a fragment of its pathway.

- CoA + S Succinyldihydrolipoamide → Succinyl-CoA + Dihydrolipoamide in the cytosol. Oxoglutarate dehydrogenase (dihydrolipoamide S-succinyltransferase) (EC 2.3.1.61), no gene assigned.
- Acetyl-CoA + H2O + Oxaloacetate → Citrate + CoA + H+ in the cytosol. Citrate synthase (EC 2.3.3.3), encoded by WP_092637823.1 or WP_092638290.1.
- Citrate ⇌ Isocitrate in the cytosol. Aconitase (EC 4.2.1.3), encoded by WP_092640294.1.
- Cis-Aconitate + H2O ⇌ Isocitrate in the cytosol. Aconitase (half-reaction B, Isocitrate hydro-lyase) (EC 4.2.1.3), encoded by WP_092640294.1.
- Citrate ⇌ Cis-Aconitate + H2O in the cytosol. Aconitase (half-reaction A, Citrate hydro-lyase) (EC 4.2.1.3), encoded by WP_092640294.1.
- Fumarate + H2O ⇌ L-Malate in the cytosol. Fumarase (EC 4.2.1.2), encoded by WP_092637349.1.